Glycosphingolipid biosynthesis - ganglio series in Burkholderia pseudomallei (strain 1106a)
Subsystem of Path2Models BMID000000140628, a genome-scale metabolic model of Burkholderia pseudomallei (strain 1106a). It holds 2 reactions and 1 gene.
The model assigns no subsystems; reactions are grouped by the KEGG pathway of their KEGG reaction, so a group may be only a fragment of its pathway. Arrows are two-way because the pipeline did not curate directions.

1. (N-Acetylneuraminyl)-galactosylglucosylceramide N-acetylgalactosaminyltransferase, EC 2.4.1.165, 2.4.1.92
   H(+) + UDP + beta-D-GalNAc-(1->4)-[alpha-Neu5Ac-(2->3)]-beta-D-Gal-(1->4)-beta-D-Glc-(1<->1')-Cer ⇌ UDP-N-acetyl-alpha-D-galactosamine + alpha-N-acetylneuraminyl-(2->3)-alpha-D-galactosyl-(1->4)-beta-D-glucosyl-(1<->1)-ceramide  (intracellular)
   Genes: BURPS1106A_0556

2. N-Acetyl-D-galactosaminyl-(N-acetylneuraminyl)-D-galactosyl-D- glucosylceramide N-acetylhexosaminohydrolase, EC 3.2.1.52
   H2O + beta-D-GalNAc-(1->4)-[alpha-Neu5Ac-(2->3)]-beta-D-Gal-(1->4)-beta-D-Glc-(1<->1')-Cer ⇌ N-acetyl-D-galactosamine + alpha-N-acetylneuraminyl-(2->3)-alpha-D-galactosyl-(1->4)-beta-D-glucosyl-(1<->1)-ceramide  (intracellular)
   Genes: BURPS1106A_0556